A KEGG organism pathway
Organism: Borrelia nietonii (Prokaryotes > Bacteria > Spirochaetota > Borrelia)
Derived from the reference map by orthology, which does not show that the pathway is active here.

Reaction sequence 1
Step 1: Glycerone phosphate <=> D-Glyceraldehyde 3-phosphate. D-Glyceraldehyde 3-phosphate <=> Glycerone phosphate (R01015, EC 5.3.1.1). Catalysed by triosephosphate isomerase (TIM): bhYOR_000054.
Step 2: D-Glyceraldehyde 3-phosphate <=> 3-Phospho-D-glyceroyl phosphate. D-Glyceraldehyde 3-phosphate + Orthophosphate + NAD+ <=> 3-Phospho-D-glyceroyl phosphate + NADH + H+ (R01061, EC 1.2.1.12). Catalysed by glyceraldehyde 3-phosphate dehydrogenase (phosphorylating): gap (bhYOR_000056).
Step 3: 3-Phospho-D-glyceroyl phosphate <=> 3-Phospho-D-glycerate. ATP + 3-Phospho-D-glycerate <=> ADP + 3-Phospho-D-glyceroyl phosphate (R01512, EC 2.7.2.3). Catalysed by phosphoglycerate kinase: bhYOR_000055.
Step 4: 3-Phospho-D-glycerate <=> 2-Phospho-D-glycerate. 2-Phospho-D-glycerate <=> 3-Phospho-D-glycerate (R01518, EC 5.4.2.11). Catalysed by 2,3-bisphosphoglycerate-dependent phosphoglycerate mutase: gpmA (bhYOR_000662).
Step 5: 2-Phospho-D-glycerate <=> Phosphoenolpyruvate. 2-Phospho-D-glycerate <=> Phosphoenolpyruvate + H2O (R00658, EC 4.2.1.11). Catalysed by enolase 1/2/3: eno (bhYOR_000331).
Step 6: Phosphoenolpyruvate => Pyruvate. ATP + Pyruvate <=> ADP + Phosphoenolpyruvate (R00200, EC 2.7.1.40). Catalysed by pyruvate kinase: pyk (bhYOR_000342).

Reaction sequence 2
Step 1: beta-D-Glucose 6-phosphate => D-Glucono-1,5-lactone 6-phosphate. beta-D-Glucose 6-phosphate + NADP+ <=> D-Glucono-1,5-lactone 6-phosphate + NADPH + H+ (R02736, EC 1.1.1.363, 1.1.1.49). Catalysed by glucose-6-phosphate 1-dehydrogenase: bhYOR_000641. Alternatively: beta-D-Glucose 6-phosphate + NAD+ <=> D-Glucono-1,5-lactone 6-phosphate + NADH + H+ (R10907, EC 1.1.1.363). Catalysed by glucose-6-phosphate 1-dehydrogenase: bhYOR_000641.
Step 2: D-Glucono-1,5-lactone 6-phosphate => 6-Phospho-D-gluconate. D-Glucono-1,5-lactone 6-phosphate + H2O <=> 6-Phospho-D-gluconate (R02035, EC 3.1.1.31). Catalysed by 6-phosphogluconolactonase: bhYOR_000217.
Step 3: 6-Phospho-D-gluconate => D-Ribulose 5-phosphate. 6-Phospho-D-gluconate + NADP+ <=> D-Ribulose 5-phosphate + CO2 + NADPH + H+ (R01528, EC 1.1.1.44). Catalysed by 6-phosphogluconate dehydrogenase: gnd (bhYOR_000562). Alternatively: 6-Phospho-D-gluconate + NAD+ <=> D-Ribulose 5-phosphate + CO2 + NADH + H+ (R10221, EC 1.1.1.343). Catalysed by 6-phosphogluconate dehydrogenase: gnd.

Reaction sequence 3
Step 1: Acetyl-CoA <=> Acetyl phosphate. Acetyl-CoA + Orthophosphate <=> CoA + Acetyl phosphate (R00230, EC 2.3.1.8). Catalysed by phosphate acetyltransferase: pta (bhYOR_000588).
Step 2: Acetyl phosphate <=> Acetate. ATP + Acetate <=> ADP + Acetyl phosphate (R00315, EC 2.7.2.1). Catalysed by acetate kinase: bhYOR_000626.

Reaction sequence 4 (genes listed for only part of it)
Step 1: alpha-D-Glucose => alpha-D-Glucose 6-phosphate. Reaction R01786 or R02189 or R09085. No gene is listed for this step.
Step 2: alpha-D-Glucose 6-phosphate <=> D-Fructose 6-phosphate (R13199, EC 5.3.1.9). Catalysed by glucose-6-phosphate isomerase: bhYOR_000737.
Step 3: D-Fructose 6-phosphate => D-Fructose 1,6-bisphosphate. ATP + D-Fructose 6-phosphate <=> ADP + D-Fructose 1,6-bisphosphate (R00756, EC 2.7.1.11). Catalysed by 6-phosphofructokinase 1: bhYOR_000734.
Step 4: D-Fructose 1,6-bisphosphate <=> Glycerone phosphate + D-Glyceraldehyde 3-phosphate (R01068, EC 4.1.2.13). Catalysed by fructose-bisphosphate aldolase, class II: fbaA (bhYOR_000441).
Step 5: Glycerone phosphate <=> D-Glyceraldehyde 3-phosphate. Reaction R01015 (bhYOR_000054), as in step 1 of reaction sequence 1.
Step 6: D-Glyceraldehyde 3-phosphate <=> 3-Phospho-D-glyceroyl phosphate. Reaction R01061 (gap), as in step 2 of reaction sequence 1.
Step 7: 3-Phospho-D-glyceroyl phosphate <=> 3-Phospho-D-glycerate. Reaction R01512 (bhYOR_000055), as in step 3 of reaction sequence 1.
Step 8: 3-Phospho-D-glycerate <=> 2-Phospho-D-glycerate. Reaction R01518 (gpmA), as in step 4 of reaction sequence 1.
Step 9: 2-Phospho-D-glycerate <=> Phosphoenolpyruvate. Reaction R00658 (eno), as in step 5 of reaction sequence 1.
Step 10: Phosphoenolpyruvate => Pyruvate. Reaction R00200 (pyk), as in step 6 of reaction sequence 1.

Further reactions
* Acetoacetyl-CoA <=> Acetyl-CoA. 2 Acetyl-CoA <=> CoA + Acetoacetyl-CoA (R00238, EC 2.3.1.9). Catalysed by acetyl-CoA C-acetyltransferase: bhYOR_000107.
* D-Erythrose 4-phosphate + Glycerone phosphate => Sedoheptulose 1,7-bisphosphate. Sedoheptulose 1,7-bisphosphate <=> Glycerone phosphate + D-Erythrose 4-phosphate (R01829, EC 4.1.2.13). Catalysed by fructose-bisphosphate aldolase, class II: fbaA.
* D-Ribose 5-phosphate <=> D-Ribulose 5-phosphate (R01056, EC 5.3.1.6). Catalysed by ribose 5-phosphate isomerase A: rpiA (bhYOR_000661).
* Glycine => L-Serine. 5,10-Methylenetetrahydrofolate + Glycine + H2O <=> Tetrahydrofolate + L-Serine (R00945, EC 2.1.2.1). Catalysed by glycine hydroxymethyltransferase: bhYOR_000600.
* 10-Formyltetrahydrofolate => 5,10-Methenyltetrahydrofolate. 5,10-Methenyltetrahydrofolate + H2O <=> 10-Formyltetrahydrofolate + H+ (R01655, EC 3.5.4.9). Catalysed by methylenetetrahydrofolate dehydrogenase (NADP+) / methenyltetrahydrofolate cyclohydrolase: bhYOR_000026.
* 5,10-Methenyltetrahydrofolate => 5,10-Methylenetetrahydrofolate. 5,10-Methylenetetrahydrofolate + NADP+ <=> 5,10-Methenyltetrahydrofolate + NADPH (R01220, EC 1.5.1.5). Catalysed by methylenetetrahydrofolate dehydrogenase (NADP+) / methenyltetrahydrofolate cyclohydrolase: bhYOR_000026.
* D-Ribose 5-phosphate <=> 5-Phospho-alpha-D-ribose 1-diphosphate. ATP + D-Ribose 5-phosphate <=> AMP + 5-Phospho-alpha-D-ribose 1-diphosphate (R01049, EC 2.7.6.1). Catalysed by ribose-phosphate pyrophosphokinase: bhYOR_000545.
* alpha-D-Glucose 6-phosphate <=> beta-D-Fructose 6-phosphate (R02740, EC 5.3.1.9). Catalysed by glucose-6-phosphate isomerase: bhYOR_000737.
* Ammonia => Carbamoyl phosphate. ATP + Ammonia + HCO3- <=> ADP + Carbamoyl phosphate + H2O (R00150, EC 2.7.2.2). Catalysed by carbamate kinase: arcC (bhYOR_000860).

This pathway is Carbon metabolism - Borrelia nietonii.
KEGG pathway bny01200
Class: Pathway map

Carbon metabolism is the most basic aspect of life. This map presents an overall view of central carbon metabolism, where the number of carbons is shown for each compound denoted by a circle, excluding a cofactor (CoA, CoM, THF, or THMPT) that is replaced by an asterisk. The map contains carbon utilization pathways of glycolysis (map00010), pentose phosphate pathway (map00030), and citrate cycle (map00020), and six known carbon fixation pathways (map00710 and map00720) as well as some pathways of methane metabolism (map00680). The six carbon fixation pathways are: (1) reductive pentose phosphate cycle (Calvin cycle) in plants and cyanobacteria that perform oxygenic photosynthesis, (2) reductive citrate cycle in photosynthetic green sulfur bacteria and some chemolithoautotrophs, (3) 3-hydroxypropionate bi-cycle in photosynthetic green nonsulfur bacteria, two variants of 4-hydroxybutyrate pathways in Crenarchaeota called (4) hydroxypropionate-hydroxybutyrate cycle and (5) dicarboxylate-hydroxybutyrate cycle, and (6) reductive acetyl-CoA pathway in methanogenic bacteria.

Modules complete in this genome
* Glycolysis, core module involving three-carbon compounds (M00002)
* PRPP biosynthesis, ribose-5P => PRPP (M00005)
* Pentose phosphate pathway, oxidative phase, glucose-6P => ribulose-5P (M00006)
* Phosphate acetyltransferase-acetate kinase pathway, acetyl-CoA => acetate (M00579)
